Path2Models BMID000000142472: Biosynthesis of unsaturated fatty acids
Organism: Chlamydia trachomatis E/SotonE8
7 reactions and 4 genes.
The model assigns no subsystems; reactions are grouped by the KEGG pathway of their KEGG reaction, so a group may be only a fragment of its pathway. Arrows are two-way because the pipeline did not curate directions.

1. R07765 (MNXR1839_i), EC 1.3.1.93
   H(+) + NADH(2-) + (2E)-Octadecenoyl-[acp] <-> Octadecanoyl-[acyl-carrier protein] + NAD(+)  (intracellular)
   Genes: SOTONE8_00106
   KEGG R07765

2. R07764 (MNXR148_i), EC 4.2.1.134
   H2O + (2E)-Octadecenoyl-[acp] <-> 3-Hydroxyoctadecanoyl-[acp]  (intracellular)
   Genes: SOTONE8_00569
   KEGG R07764

3. R07763 (MNXR192_i), EC 1.1.1.100
   H(+) + 3-Oxostearoyl-[acp] + NADPH <-> 3-Hydroxyoctadecanoyl-[acp] + NADP(+)  (intracellular)
   Genes: SOTONE8_00251
   KEGG R07763

4. R07759 (MNXR60504_i), EC 1.1.1.-, 1.1.1.211, 1.1.1.330
   H(+) + 3-oxooctadecanoyl-CoA(4-) + NADPH <-> 3-hydroxyoctadecanoyl-CoA(4-) + NADP(+)  (intracellular)
   Genes: SOTONE8_00251
   KEGG R07759

5. R07762 (MNXR36453_i), EC 2.3.1.179, 2.3.1.199, 2.3.1.41
   CO(2) + 3-Oxostearoyl-[acp] + holo-[acyl-carrier protein] <-> carboxyacetyl-[acyl-carrier protein] + palmitoyl-[acyl-carrier protein]  (intracellular)
   Genes: SOTONE8_00829
   KEGG R07762

6. Stearoyl-CoA hydrolase (MNXR1990_i), EC 3.1.2.2, 3.1.2.20
   H2O + stearoyl-CoA(4-) <-> H(+) + CoA + stearate  (intracellular)
   KEGG R08174

7. Palmitoyl-CoA hydrolase (MNXR1988_i), EC 3.1.2.2, 3.1.2.22
   H2O + palmitoyl-CoA <-> H(+) + palmitate + CoA  (intracellular)
   KEGG R01274